One subsystem of lane122s000606_bin.2.s (franciscozorrilla/soil_auxo), a genome-scale metabolic model of an organism or community that the file does not name: 9 reactions and 8 genes.
The model file names no subsystems; reactions are grouped by the subsystem or pathway that their identifiers have in BiGG, VMH, KEGG or MetaCyc, so a group may be only a fragment of its pathway.

- D-Glucose 6-phosphate + NADP+ ⇌ 6-phospho-D-glucono-1,5-lactone + H+ + NADPH in the cytosol. Glucose 6-phosphate dehydrogenase (EC 1.1.1.363, 1.1.1.49), no gene assigned.
- 6-phospho-D-glucono-1,5-lactone + H2O → 6-Phospho-D-gluconate + H+ in the cytosol. 6-phosphogluconolactonase (EC 3.1.1.31), encoded by NODE_215_length_4848_cov_1_807378_1.
- D-Glucose 6-phosphate ⇌ Beta D glucose 6 phosphate in the cytosol. Glucose 6 phosphate isomerase (EC 5.1.3.15, 5.3.1.9), encoded by NODE_830_length_1869_cov_0_638951_1.
- Alpha-D-Ribose 5-phosphate ⇌ D-Ribulose 5-phosphate in the cytosol. Ribose-5-phosphate isomerase (EC 5.3.1.6), encoded by NODE_1192_length_1147_cov_1_018692_4 or NODE_356_length_3572_cov_1_363662_3.
- D-Ribulose 5-phosphate ⇌ D-Xylulose 5-phosphate in the cytosol. Ribulose 5-phosphate 3-epimerase (EC 5.1.3.1), encoded by NODE_126_length_6292_cov_1_395977_3.
- Alpha-D-Ribose 5-phosphate + D-Xylulose 5-phosphate ⇌ Glyceraldehyde 3-phosphate + Sedoheptulose 7-phosphate in the cytosol. Transketolase (EC 2.2.1.1), encoded by NODE_153_length_5892_cov_1_516079_2 or NODE_359_length_3558_cov_1_429762_4.
- D-Erythrose 4-phosphate + D-Xylulose 5-phosphate ⇌ D-Fructose 6-phosphate + Glyceraldehyde 3-phosphate in the cytosol. Transketolase (EC 2.2.1.1), encoded by NODE_153_length_5892_cov_1_516079_2 or NODE_359_length_3558_cov_1_429762_4.
- ATP + Sedoheptulose 7-phosphate → ADP + H+ + Sedoheptulose 1,7-bisphosphate in the cytosol. Phosphofructokinase (s7p) (EC 2.7.1.11), encoded by NODE_495_length_2829_cov_2_711846_4.
- Sedoheptulose 1,7-bisphosphate ⇌ Dihydroxyacetone phosphate + D-Erythrose 4-phosphate in the cytosol. Sedoheptulose 1,7-bisphosphate D-glyceraldehyde-3-phosphate-lyase (EC 4.1.2.13), no gene assigned.

Genes: NODE_830_length_1869_cov_0_638951_1, NODE_495_length_2829_cov_2_711846_4, NODE_215_length_4848_cov_1_807378_1, NODE_126_length_6292_cov_1_395977_3, NODE_1192_length_1147_cov_1_018692_4, NODE_356_length_3572_cov_1_363662_3, NODE_153_length_5892_cov_1_516079_2, NODE_359_length_3558_cov_1_429762_4

Subsystem: Pentose phosphate pathway